SRR9274719.asm1 (Gibbons-Lab/2021_microbiome_course_data): Fructose and mannose metabolism
Organism: an organism or community that the file does not name
6 reactions and 3 genes.
The model file names no subsystems; reactions are grouped by the subsystem or pathway that their identifiers have in BiGG, VMH, KEGG or MetaCyc, so a group may be only a fragment of its pathway.

reaction | equation | compartment | EC | gene rule | PMID
A6PAG2 | ATP + Beta D-Galactose => ADP + D-Galactose 6-phosphate + H+ | cytosol | - | - | -
ABFPT2 | ATP + Beta-D-fructose => ADP + D-Fructose 6-phosphate + H+ | cytosol | - | - | -
DGAK | Alpha D-glucose => D-Fructose | cytosol | - | - | -
FBA2: D Fructose 1 phosphate D glyceraldehyde 3 phosphate lyase | D-Fructose 1-phosphate <=> Dihydroxyacetone phosphate + D-Glyceraldehyde | cytosol | 4.1.2.13 | k141_34_73 | -
MAN1PT: Mannose 1 phosphate guanylyltransferase | GTP + H+ + D-Mannose 1-phosphate => GDP-D-mannose + Diphosphate | cytosol | 2.7.7.13 | k141_62_106 | -
SBTD_D2: D sorbitol dehydrogenase  D fructose producing | Nicotinamide adenine dinucleotide + D-Sorbitol => D-Fructose + H+ + Nicotinamide adenine dinucleotide - reduced | cytosol | 1.1.1.14, 1.1.1.15 | k141_12_59 | -